De Novo Triacylglycerol Biosynthesis TG(15:0/15:0/22:0) (SMP0095886, PW096909)

Organism: Drosophila melanogaster
Category: Metabolic

Steps:
1. NADH + Dihydroxyacetone phosphate + Hydrogen Ion => NAD + Glycerol 3-phosphate; catalysed by Glycerol-3-phosphate dehydrogenase [NAD(+)], cytoplasmic (Gpdh)
2. Pentadecanoyl-CoA + Glycerol 3-phosphate => Coenzyme A + LPA(15:0/0:0); catalysed by BcDNA.GH07066 (mino)
3. Transport: LPA(15:0/0:0) [Mitochondrial Outer Membrane] => LPA(15:0/0:0) [Endoplasmic Reticulum Membrane]
4. Pentadecanoyl-CoA + LPA(15:0/0:0) => Coenzyme A + PA(15:0/15:0); catalysed by 1-acyl-sn-glycerol-3-phosphate acyltransferase (Agpat1)
5. Water + PA(15:0/15:0) => Phosphate + DG(15:0/15:0/0:0); catalysed by Phosphatidate phosphatase (wun)
6. Docosanoyl-CoA + DG(15:0/15:0/0:0) => Coenzyme A + TG(15:0/15:0/22:0); catalysed by O-acyltransferase (CG8112)

Linked pathways:
Glycolysis via Dihydroxyacetone phosphate

Proteins:
Putative phosphatidate phosphatase (wun, Q9V576); BcDNA.GH07066 (mino, Q9Y137); O-acyltransferase (CG8112, Q8MYW9); 1-acyl-sn-glycerol-3-phosphate acyltransferase (Agpat1, Q9VYJ4); Glycerol-3-phosphate dehydrogenase [NAD(+)], cytoplasmic (Gpdh, Q9VML0)

Metabolites:
Coenzyme A; DG(15:0/15:0/0:0); Dihydroxyacetone phosphate; Docosanoyl-CoA; Glycerol 3-phosphate; Hydrogen Ion; LPA(15:0/0:0); NAD; NADH; PA(15:0/15:0); Pentadecanoyl-CoA; Phosphate; TG(15:0/15:0/22:0); Water

Summary:
A triglyceride (TG, triacylglycerol, TAG, or triacylglyceride) is an ester derived from glycerol and three fatty acids. Triglycerides are the main constituents of body fat in humans and other animals, as well as vegetable fat (Wikipedia). De novo biosynthesis of triglycerides is also known as the phosphatidic acid pathway. All membrane-localized enzymes are coloured dark green in the image. First, dihydroxyacetone phosphate (or glycerone phosphate) from glycolysis is used by the cytoplasmic enzyme glycerol-3-phosphate dehydrogenase [NAD(+)] to synthesize sn-glycerol 3-phosphate. Second, the mitochondrial outer membrane enzyme glycerol-3-phosphate acyltransferase esterifies an acyl-group to the sn-1 position of sn-glycerol 3-phosphate to form 1-acyl-sn-glycerol 3-phosphate (lysophosphatidic acid or LPA). The next three steps are localized to the endoplasmic reticulum membrane. The enzyme 1-acyl-sn-glycerol-3-phosphate acyltransferase converts LPA into phosphatidic acid (1,2-diacyl-sn-glycerol 3-phosphate) by esterifying an acyl-group to the sn-2 position of the glycerol backbone. Next, phosphatidate phosphatase catalyzes the conversion of phosphatidic acid into diacylglycerol. Last, the enzyme diacylglycerol O-acyltransferase synthesizes triacylglycerol from diacylglycerol and a fatty acyl-CoA.

References:
PMID 8944226, PMID 21676256